AGORA2 Escherichia coli M718: Lipopolysaccharide biosynthesis
Organism: Escherichia coli M718
31 reactions and 34 genes.

1. Glucosyltransferase IV, reversible, EC 2.4.1.-
   phosphate + Sucrose <=> D-Fructose + D-Glucose 1-phosphate  (cytosol)
   Genes: WP_000810509.1

2. 3-deoxy-D-manno-octulosonic-acid 8-phosphate synthease, reversible, EC 2.5.1.55
   D-Arabinose 5-phosphate + H2O + Phosphoenolpyruvate <=> 3-Deoxy-D-manno-octulosonate 8-phosphate + phosphate  (cytosol)
   Genes: ECJG_RS17445

3. 3-deoxy-manno-octulosonate-8-phosphatase, EC 3.1.3.45
   H2O + 3-Deoxy-D-manno-octulosonate 8-phosphate => 3-Deoxy-D-manno-2-octulosonate + phosphate  (cytosol)
   Genes: ECJG_RS06280

4. 3-deoxy-manno-octulosonate cytidylyltransferase, EC 2.7.7.38
   CTP + 3-Deoxy-D-manno-2-octulosonate => CMP-3-deoxy-D-manno-octulosonate + Diphosphate  (cytosol)
   Genes: (ECJG_RS18930 or WP_000011592.1) or (ECJG_RS22810 or ECJG_RS15765 or WP_000922446.1)

5. 3-deoxy-D-manno-octulosonic acid transferase, EC 2.4.99.13
   CMP-3-deoxy-D-manno-octulosonate + KDO-lipid IV(A) <=> CMP + H+ + KDO(2)-lipid IV(A)  (cytosol)

6. Endotoxin Synthesis (lauroyl transferase), EC 2.3.1.-
   Dodecanoyl-ACP (n-C12:0ACP) + KDO(2)-lipid IV(A) => acyl carrier protein + KDO(2)-lipid IV(A) with laurate  (cytosol)
   Genes: ECJG_RS18150 or ECJG_RS13165 or ECJG_RS10775

7. Endotoxin Synthesis (myristoyl transferase), EC 2.3.1.-
   KDO(2)-lipid IV(A) with laurate + Myristoyl-ACP (n-C14:0ACP) => acyl carrier protein + KDO(2)-lipid (A)  (cytosol)
   Genes: WP_001313037.1

8. heptosyltransferase I (LPS core synthesis), EC 2.4.1.-
   ADP-L-glycero-D-manno-heptose + KDO(2)-lipid (A) => ADP + H+ + heptosyl-kdo2-lipidA  (cytosol)
   Genes: ECJG_RS04200

9. heptosyltransferase II (LPS core synthesis), EC 2.4.1.-
   ADP-L-glycero-D-manno-heptose + heptosyl-kdo2-lipidA => ADP + H+ + heptosyl-heptosyl-kdo2-lipidA  (cytosol)
   Genes: ECJG_RS04205

10. LPS heptose kinase I (LPS core synthesis), EC 2.7.1.166
   ATP + heptosyl-heptosyl-kdo2-lipidA => ADP + H+ + phospho-heptosyl-heptosyl-kdo2-lipidA  (cytosol)
   Genes: ECJG_RS04155

11. heptosyltransferase III (LPS core synthesis), EC 2.4.1.-
   ADP-L-glycero-D-manno-heptose + phospho-heptosyl-heptosyl-kdo2-lipidA => ADP + H+ + heptosyl-phospho-heptosyl-heptosyl-kdo2-lipidA  (cytosol)
   Genes: ECJG_RS04145

12. LPS heptose kinase II (LPS core synthesis), EC 2.7.1.167
   ATP + heptosyl-phospho-heptosyl-heptosyl-kdo2-lipidA => ADP + H+ + phospho-heptosyl-phospho-heptosyl-heptosyl-kdo2-lipidA  (cytosol)
   Genes: ECJG_RS04180

13. 3-deoxy-D-manno-octulosonic acid transferase III (LPS core biosynthesis), EC 2.4.99.12
   CMP-3-deoxy-D-manno-octulosonate + phospho-heptosyl-phospho-heptosyl-heptosyl-kdo2-lipidA => CMP + H+ + kdo-phospho-heptosyl-phospho-heptosyl-heptosyl-kdo2-lipidA  (cytosol)
   Genes: ECJG_RS04185

14. rhamnosyltransferase I (LPS core biosynthesis), EC 2.4.1.-
   dTDP-L-rhamnose + kdo-phospho-heptosyl-phospho-heptosyl-heptosyl-kdo2-lipidA => dTDP + H+ + inner core oligosaccharide lipid A (E coli)  (cytosol)

15. glucosyltransferase I (LPS core synthesis), EC 2.4.1.-
   inner core oligosaccharide lipid A (E coli) + UDPglucose => glucosyl-inner core oligosaccharide lipid A + H+ + UDP  (cytosol)
   Genes: ECJG_RS04150

16. galactosyltransferase I (LPS core synthesis), EC 2.4.1.-
   glucosyl-inner core oligosaccharide lipid A + UDPglucose => galactosyl-glucosyl-inner core oligosaccharide lipid A + H+ + UDP  (cytosol)
   Genes: ECJG_RS04165

17. glucosyltransferase II (LPS core synthesis), EC 2.4.1.-
   galactosyl-glucosyl-inner core oligosaccharide lipid A + UDPglucose => glucosyl-galactosyl-glucosyl-inner core oligosaccharide lipid A + H+ + UDP  (cytosol)
   Genes: ECJG_RS04160

18. glucosyltransferase III (LPS core synthesis), EC 2.4.1.-
   glucosyl-galactosyl-glucosyl-inner core oligosaccharide lipid A + UDPglucose => glucosyl-glucosyl-galactosyl-glucosyl-inner core oligosaccharide lipid A + H+ + UDP  (cytosol)

19. heptosyltransferase IV (LPS core synthesis), EC 2.4.1.56
   ADP-L-glycero-D-manno-heptose + glucosyl-glucosyl-galactosyl-glucosyl-inner core oligosaccharide lipid A => ADP + core oligosaccharide lipid A + H+  (cytosol)
   Genes: ECJG_RS04190

20. 3-deoxy-D-manno-octulosonic acid transferase, EC 2.4.99.12
   CMP-3-deoxy-D-manno-octulosonate + 2,3,23-Tetrakis(beta-hydroxymyristoyl)-D-glucosaminyl-1,6-beta-D-glucosamine 1,4-bisphosphate => CMP + H+ + KDO-lipid IV(A)  (cytosol)

21. sedoheptulose 7-phosphate isomerase (reversible), EC 5.3.1.-
   Sedoheptulose 7-phosphate <=> D-Glycero-D-manno-heptose 7-phosphate  (cytosol)

22. D-glycero-D-manno-heptose 7-phosphate kinase, EC 2.7.1.167, 2.7.7.70
   ATP + D-Glycero-D-manno-heptose 7-phosphate => ADP + D-Glycero-D-manno-heptose 1,7-bisphosphate + H+  (cytosol)

23. D-glycero-D-manno-heptose 1,7-bisphosphate phosphatase, EC 3.1.3.82, 3.1.3.83
   D-Glycero-D-manno-heptose 1,7-bisphosphate + H2O => D-Glycero-D-manno-heptose 1-phosphate + phosphate  (cytosol)
   Genes: ECJG_RS22680 or WP_001302045.1

24. D-glycero-D-manno-hepose 1-phosphate adenyltransferase, EC 2.7.1.167, 2.7.7.70
   ATP + D-Glycero-D-manno-heptose 1-phosphate + H+ => ADP-D-glycero-D-manno-heptose + Diphosphate  (cytosol)

25. ADP-D-glycero-D-manno-heptose epimerase, EC 5.1.3.20
   ADP-D-glycero-D-manno-heptose => ADP-L-glycero-D-manno-heptose  (cytosol)
   Genes: ECJG_RS04210 or WP_001309184.1

26. dTDP-4-dehydrorhamnose reductase, reversible, EC 1.1.1.133
   dTDP-4-dehydro-6-deoxy-L-mannose(2-) + H+ + NADPH <=> dTDP-L-rhamnose + NADP+  (cytosol)

27. UDP-3-O-acetylglucosamine deacetylase, EC 3.5.1.108
   H2O + UDP-3-O-(3-hydroxytetradecanoyl)-N-acetylglucosamine => Acetate + UDP-3-O-(3-hydroxytetradecanoyl)-D-glucosamine  (cytosol)
   Genes: ECJG_RS23195 or WP_000595482.1

28. UDP-3-O-(3-hydroxymyristoyl)glucosamine acyltransferase, EC 2.3.1.191
   (R)-3-Hydroxytetradecanoyl-[acyl-carrier protein] + UDP-3-O-(3-hydroxytetradecanoyl)-D-glucosamine => acyl carrier protein + H+ + UDP-2,3-bis(3-hydroxytetradecanoyl)glucosamine  (cytosol)
   Genes: ECJG_RS22790

29. Lipid A disaccaride synthase, EC 2.4.1.182
   2,3-Bis(3-hydroxytetradecanoyl)-beta-D-glucosaminyl 1-phosphate + UDP-2,3-bis(3-hydroxytetradecanoyl)glucosamine => H+ + Lipid A Disaccharide + UDP  (cytosol)
   Genes: WP_000139664.1 or ECJG_RS22775

30. Tetraacyldisaccharide 4kinase, EC 2.7.1.130
   ATP + Lipid A Disaccharide => ADP + H+ + 2,3,23-Tetrakis(beta-hydroxymyristoyl)-D-glucosaminyl-1,6-beta-D-glucosamine 1,4-bisphosphate  (cytosol)
   Genes: ECJG_RS18945 or WP_000570541.1

31. UDP-sugar hydrolase, EC 3.6.1.45
   H2O + UDP-2,3-bis(3-hydroxytetradecanoyl)glucosamine => 2 H+ + 2,3-Bis(3-hydroxytetradecanoyl)-beta-D-glucosaminyl 1-phosphate + UMP  (cytosol)
   Genes: ECJG_RS21050